One subsystem of Mycoplasma genitalium G-37 (ModelSEED/ProjectNotebooks), a genome-scale metabolic model of Mycoplasmoides genitalium: 4 reactions and 4 genes.
The model file names no subsystems; reactions are grouped by the subsystem or pathway that their identifiers have in BiGG, VMH, KEGG or MetaCyc, so a group may be only a fragment of its pathway.

reaction | equation | compartment | EC | gene rule | PMID
sn-Glycero-3-phosphoethanolamine glycerophosphohydrolase | H2O + Glycerophosphoethanolamine ⇌ Glycerol-3-phosphate + Aminoethanol | cytosol | 3.1.4.2, 3.1.4.46 | peg_302 or peg_401 | -
sn-Glycerol-3-phosphate:(acceptor) 2-oxidoreductase | Glycerol-3-phosphate + FAD ⇌ FADH2 + Glycerone-phosphate | cytosol | 1.1.5.3, 1.1.99.5 | peg_39 | -
sn-Glycero-3-phosphocholine glycerophosphohydrolase | H2O + Glycerophosphocholine ⇌ Glycerol-3-phosphate + Choline | cytosol | 3.1.4.2, 3.1.4.46 | peg_302 or peg_401 | -
ATP:choline phosphotransferase | Choline + ATP ⇌ Phosphocholine + ADP | cytosol | 2.7.1.32 | peg_370 | -

Genes: peg_39, peg_302, peg_401, peg_370

Subsystem: Glycerophospholipid metabolism